One subsystem of KBase model GCF_000183725.1, a genome-scale metabolic model of Sulfuricurvum kujiense DSM 16994: 11 reactions and 17 genes.
The model file names no subsystems; reactions are grouped by the subsystem or pathway that their identifiers have in BiGG, VMH, KEGG or MetaCyc, so a group may be only a fragment of its pathway.

1. L-Aspartic acid:oxygen oxidoreductase (deaminating), EC 1.4.3.16, 1.4.3.2
   H2O + O2 + L-Aspartate → NH3 + H2O2 + Oxaloacetate  (cytosol)
   Genes: SULKU_RS01675

2. L-Aspartate:2-oxoglutarate aminotransferase, EC 2.6.1.1
   2-Oxoglutarate + L-Aspartate ⇌ L-Glutamate + Oxaloacetate  (cytosol)
   Genes: SULKU_RS11575 and SULKU_RS01305 and SULKU_RS04655 and SULKU_RS07470

3. L-glutamine:D-fructose-6-phosphate isomerase (deaminating), EC 2.6.1.16
   L-Glutamine + D-fructose-6-phosphate ⇌ L-Glutamate + D-Glucosamine phosphate  (cytosol)
   Genes: SULKU_RS03330

4. L-Glutamate:ammonia ligase (ADP-forming), EC 6.3.1.2
   ATP + NH3 + L-Glutamate → ADP + Phosphate + L-Glutamine + H+  (cytosol)
   Genes: SULKU_RS11020

5. L-aspartate:L-glutamine amido-ligase (AMP-forming), EC 6.3.5.4
   H2O + ATP + L-Aspartate + L-Glutamine → PPi + AMP + L-Glutamate + 2 H+ + L-Asparagine  (cytosol)
   Genes: SULKU_RS11995 and SULKU_RS11960

6. L-Glutamate:NADP+ oxidoreductase (deaminating), EC 1.4.1.3, 1.4.1.4
   H2O + NADP + L-Glutamate ⇌ NADPH + NH3 + 2-Oxoglutarate + H+  (cytosol)
   Genes: SULKU_RS07020

7. L-Glutamate:NADP+ oxidoreductase (transaminating), EC 1.4.1.13
   NADP + 2 L-Glutamate ⇌ NADPH + 2-Oxoglutarate + L-Glutamine + H+  (cytosol)
   Genes: SULKU_RS01375 and SULKU_RS05680 and SULKU_RS05675

8. L-Glutamine amidohydrolase, EC 3.5.1.2, 3.5.1.38, 6.3.5.4
   H2O + L-Glutamine → NH3 + L-Glutamate  (cytosol)
   Genes: SULKU_RS03900

9. L-Alanine:NAD+ oxidoreductase (deaminating), EC 1.4.1.1
   H2O + NAD + L-Alanine ⇌ NADH + NH3 + Pyruvate + H+  (cytosol)
   Genes: SULKU_RS06630

10. L-Citrulline:L-aspartate ligase (AMP-forming), EC 6.3.4.5
   ATP + L-Aspartate + Citrulline ⇌ PPi + AMP + 2 H+ + L-Argininosuccinate  (cytosol)
   Genes: SULKU_RS03710

11. 2-(Nomega-L-arginino)succinate arginine-lyase (fumarate-forming), EC 4.3.2.1
   L-Argininosuccinate ⇌ L-Arginine + Fumarate  (cytosol)
   Genes: SULKU_RS04445

Genes: SULKU_RS01675, SULKU_RS11995, SULKU_RS11960, SULKU_RS04445, SULKU_RS03330, SULKU_RS11020, SULKU_RS03900, SULKU_RS07020, SULKU_RS06630, SULKU_RS11575, SULKU_RS01305, SULKU_RS04655, SULKU_RS07470, SULKU_RS03710, SULKU_RS01375, SULKU_RS05680, SULKU_RS05675

Subsystem: Alanine, aspartate and glutamate metabolism